Path2Models BMID000000140214: Carbon fixation pathways in prokaryotes
Organism: Sulfurihydrogenibium azorense (strain Az-Fu1 / DSM 15241 / OCM 825)
23 reactions and 59 genes.
The model assigns no subsystems; reactions are grouped by the KEGG pathway of their KEGG reaction, so a group may be only a fragment of its pathway. Arrows are two-way because the pipeline did not curate directions.

- ADP + phosphate + succinyl-CoA(5-) <-> CoA + succinate(2-) + ATP in the intracellular. Succinate:CoA ligase (ADP-forming) (EC 6.2.1.4, 6.2.1.5), encoded by SULAZ_0638 or SULAZ_0640.
- H(+) + succinate(2-) + FAD <-> H(+) + FADH2 + fumarate(2-) in the intracellular. Succinate:(acceptor) oxidoreductase (EC 1.3.5.1, 1.3.99.1), encoded by SULAZ_0124 or SULAZ_0178 or SULAZ_0630.
- H2O + fumarate(2-) <-> (S)-malate in the intracellular. (S)-malate hydro-lyase (fumarate-forming) (EC 4.2.1.2), encoded by SULAZ_0635 or SULAZ_0637 or MetaCyc_GHRE_635_MONOMER.
- H(+) + NADH(2-) + oxaloacetate <-> NAD(+) + (S)-malate in the intracellular. (S)-malate:NAD+ oxidoreductase (EC 1.1.1.299, 1.1.1.37, 1.1.1.38), encoded by SULAZ_0634 or MetaCyc_GHRE_632_MONOMER.
- succinyl-CoA(5-) + (S)-malate <-> (S)-malyl-CoA + succinate(2-) in the intracellular. succinyl-CoA:malate CoA-transferase (EC 2.8.3.-), encoded by SULAZ_0638 or SULAZ_0640.
- H(+) + NADH(2-) + (6R)-5,10-methylenetetrahydrofolate <-> 5-methyltetrahydrofolate(2-) + NAD(+) in the intracellular. 5-methyltetrahydrofolate:NAD+ oxidoreductase (EC 1.5.1.20), encoded by SULAZ_0776 or MetaCyc_GHRE_774_MONOMER.
- H2O + cis-aconitate(3-) <-> isocitrate(3-) in the intracellular. isocitrate hydro-lyase (cis-aconitate-forming) (EC 4.2.1.3), encoded by SULAZ_1512.
- CO(2) + 2-oxoglutarate + NADPH <-> NADP(+) + isocitrate(3-) in the intracellular. Isocitrate:NADP+ oxidoreductase (decarboxylating) (EC 1.1.1.42), encoded by SULAZ_0526.
- (6R)-5,10-methylenetetrahydrofolate + NADP(+) <-> (6R)-5,10-methenyltetrahydrofolate + NADPH in the intracellular. 5,10-methylenetetrahydrofolate:NADP+ oxidoreductase (EC 1.5.1.5), encoded by SULAZ_0428 or MetaCyc_GHRE_425_MONOMER.
- H2O + (6R)-5,10-methenyltetrahydrofolate <-> H(+) + 10-formyltetrahydrofolate(2-) in the intracellular. 5,10-Methenyltetrahydrofolate 5-hydrolase (decyclizing) (EC 3.5.4.9, 6.3.4.3), encoded by SULAZ_0428 or MetaCyc_GHRE_425_MONOMER.
- ATP + formate + (6S)-5,6,7,8-tetrahydrofolate <-> 10-formyltetrahydrofolate(2-) + ADP + phosphate in the intracellular. Formate:tetrahydrofolate ligase (ADP-forming) (EC 3.5.4.9, 6.3.4.3), encoded by SULAZ_0132 or SULAZ_0426 or SULAZ_1477 or MetaCyc_GHRE_425_MONOMER.
- H2O + cis-aconitate(3-) <-> citrate in the intracellular. citrate hydro-lyase (cis-aconitate-forming) (EC 4.2.1.3, 4.2.1.4), encoded by SULAZ_1512 or MetaCyc_GHRE_1509_MONOMER.
- CoA + citrate + ATP <-> acetyl-CoA(4-) + oxaloacetate + ADP + phosphate in the intracellular. acetyl-CoA:oxaloacetate C-acetyltransferase [(pro-S)-carboxymethyl-forming, ADP-phosphorylating] (EC 2.3.3.8, 4.1.3.6), encoded by SULAZ_0527 or SULAZ_0528 or SULAZ_1106 or SULAZ_1492 or MetaCyc_GHRE_525_MONOMER or MetaCyc_GHRE_526_MONOMER.
- H(+) + CO(2) + reduced ferredoxin + acetyl-CoA(4-) <-> CoA + oxidized ferredoxin + pyruvate in the intracellular. pyruvate:ferredoxin 2-oxidoreductase (CoA-acetylating) (EC 1.2.7.-, 1.2.7.1), encoded by SULAZ_0642 or SULAZ_0643 or SULAZ_0644 or SULAZ_0645 or SULAZ_0655 or SULAZ_0656 or SULAZ_0657 or SULAZ_0247 or SULAZ_1513 or SULAZ_1514 or SULAZ_1516 or MetaCyc_GHRE_652_MONOMER or MetaCyc_GHRE_653_MONOMER or MetaCyc_GHRE_654_MONOMER or MetaCyc_GHRE_655_MONOMER.
- 2 H(+) + CO(2) + 2 reduced ferredoxin + succinyl-CoA(5-) <-> CoA + 2 oxidized ferredoxin + 2-oxoglutarate in the intracellular. 2-oxoglutarate:ferredoxin oxidoreductase (decarboxylating) (EC 1.2.7.3), encoded by SULAZ_0247.
- pyruvate + ATP + bicarbonate <-> H(+) + oxaloacetate + ADP + phosphate in the intracellular. Pyruvate:carbon-dioxide ligase (ADP-forming) (EC 6.4.1.1), encoded by SULAZ_0523 or SULAZ_0524 or SULAZ_0887 or SULAZ_1496 or MetaCyc_GHRE_521_MONOMER or MetaCyc_GHRE_1493_MONOMER.
- acetyl-CoA(4-) + oxaloacetate <-> (3S)-citryl-CoA(6-) in the intracellular. (3S)-citryl-CoA oxaloacetate-lyase (acetyl-CoA-forming) (EC 4.1.3.34), no gene assigned.
- CoA + citrate + ATP <-> (3S)-citryl-CoA(6-) + ADP + phosphate in the intracellular. Citrate:CoA ligase (ADP-forming) (EC 6.2.1.18), encoded by MetaCyc_GHRE_638_MONOMER.
- H2O + pyruvate + ATP <-> 2 H(+) + AMP + phosphoenolpyruvate + phosphate in the intracellular. ATP:pyruvate,water phosphotransferase (EC 2.7.9.2), encoded by SULAZ_0672 or MetaCyc_GHRE_670_MONOMER.
- diphosphate(3-) + AMP + acetyl-CoA(4-) <-> CoA + acetate + ATP in the intracellular. Acetate:CoA ligase (AMP-forming) (EC 6.2.1.1), encoded by SULAZ_1440 or SULAZ_1536 or MetaCyc_GHRE_1437_MONOMER or MetaCyc_GHRE_1533_MONOMER.
- acetyl phosphate(2-) + ADP <-> acetate + ATP in the intracellular. ATP:acetate phosphotransferase (EC 2.7.2.1, 2.7.2.15), encoded by MetaCyc_GHRE_1474_MONOMER.
- H(+) + malonyl-CoA(5-) + ADP + phosphate <-> acetyl-CoA(4-) + ATP + bicarbonate in the intracellular. Acetyl-CoA:carbon-dioxide ligase (ADP-forming) (EC 6.4.1.2), encoded by SULAZ_0300 or SULAZ_0421 or SULAZ_0507 or SULAZ_1074.
- CoA + acetyl phosphate(2-) <-> acetyl-CoA(4-) + phosphate in the intracellular. acetyl-CoA:phosphate acetyltransferase (EC 2.3.1.8), no gene assigned.